AGORA2 Campylobacter coli 202 04: N-glycan degradation
Organism: Campylobacter coli 202 04
4 reactions and 4 genes.

1. 1-beta-Aspartyl-N-acetyl-D-glucosaminylamine L-asparaginohydrolase (AAGAAH)
   N4-(Acetyl-Beta-D-Glucosaminyl)Asparagine + H2O <-> N-acetyl-D-glucosamine + L-asparagine  (cytosol)
   Genes: FOC43_RS01325

2. CMP-N-acetylneuraminate:alpha-N-acetylneuraminyl-2,3-beta-D-galactoside alpha-2,8-N-acetylneuraminyltransferase (ANANBGANANT)
   CMP-N-acetyl-beta-neuraminate(2-) + alpha-N-acetylneuraminosyl-(2->3)-beta-D-galactosyl-(1->4)-beta-D-glucosylceramide(1-) <-> CMP + GD3 + H+  (cytosol)
   Genes: CCO69_RS04515

3. CMP-N-acetylneuraminate:alpha-N-acetylneuraminyl-2,3-beta-D-galactoside alpha-2,8-N-acetylneuraminyltransferase (ANANGAANT)
   alpha-N-Acetylneuraminyl-2,3-beta-D-galactosyl-R + CMP-N-acetyl-beta-neuraminate(2-) <-> alpha-N-Acetylneuraminyl-2,8-alpha-N-acetylneuraminyl-2,3-beta-D- galactosyl-R + CMP + H+  (cytosol)
   Genes: CCO69_RS04515

4. UDP-alpha-D-galactose:D-galactosyl-(1->4)-beta-D-glucosyl-R 3-beta-galactosyltransferase (GALGGT)
   D-Galactosyl-1,4-beta-D-glucosyl-R + UDP-D-galactose(2-) <-> D-Galactosyl-1,3-beta-D-galactosyl-1,4-beta-D-glucosyl-R + H+ + UDP  (cytosol)
   Genes: WP_002778080.1 or CCO69_RS06330

Genes: FOC43_RS01325, CCO69_RS04515, WP_002778080.1, CCO69_RS06330